Cofactor and Prosthetic Group Biosynthesis in Pseudomonas aeruginosa PAO1
Subsystem of pair10_40-400GAP (csiro/PLUM), a genome-scale metabolic model of Pseudomonas aeruginosa PAO1. It holds 76 reactions and 85 genes.
The model file names no subsystems; reactions are grouped by the subsystem or pathway that their identifiers have in BiGG, VMH, KEGG or MetaCyc, so a group may be only a fragment of its pathway.

- apoprotein + Coenzyme A -> acyl carrier protein + H+ + Adenosine 3',5'-bisphosphate in the cytosol. acyl-carrier protein synthase (EC 2.7.8.7), encoded by pcpS [PA1165].
- Chorismate + L-Glutamine -> 4-amino-4-deoxychorismate + L-Glutamate in the cytosol. 4-amino-4-deoxychorismate synthase (EC 2.6.1.85), encoded by pabB [PA1758].
- 4-amino-4-deoxychorismate -> 4-Aminobenzoate + H+ + Pyruvate in the cytosol. 4-aminobenzoate synthase (EC 4.1.3.38), encoded by pabC [PA2964].
- Glyceraldehyde 3-phosphate + H+ + Pyruvate -> CO2 + 1-deoxy-D-xylulose 5-phosphate in the cytosol. 1-deoxy-D-xylulose 5-phosphate synthase (EC 2.2.1.7), encoded by dxs [PA4044].
- ATP + Dihydropteroate + L-Glutamate -> ADP + 7,8-Dihydrofolate + H+ + Phosphate in the cytosol. dihydrofolate synthase (EC 6.3.2.12, 6.3.2.17), encoded by folC [PA3111].
- ATP + L-Glutamate + tRNA (Glu) -> AMP + L-Glutamyl-tRNA(Glu) + Diphosphate in the cytosol. Glutamyl-tRNA synthetase (EC 6.1.1, 6.1.1.17, 6.1.1.24), encoded by PA4724 or gltX [PA3134].
- L-Glutamyl-tRNA(Glu) + H+ + Nicotinamide adenine dinucleotide phosphate - reduced -> L-Glutamate 1-semialdehyde + Nicotinamide adenine dinucleotide phosphate + tRNA (Glu) in the cytosol. glutamyl-tRNA reductase (EC 1.2.1.70), encoded by hemA [PA4666].
- L-Glutamate + 2-Oxo-3-hydroxy-4-phosphobutanoate <-> 2-Oxoglutarate + O-Phospho-4-hydroxy-L-threonine in the cytosol. O-Phospho-4-hydroxy-L-threonine:2-oxoglutarate aminotransferase (EC 2.6.1.52), encoded by serC [PA3167].
- H2O + O-Phospho-4-hydroxy-L-threonine -> 4-Hydroxy-L-threonine + Phosphate in the cytosol. 4-Hydroxy-L-threonine synthase (EC 4.2.3, 4.2.3.1), encoded by thrC [PA3735].
- 2-Demethylmenaquinone 8 + S-Adenosyl-L-methionine -> S-Adenosyl-L-homocysteine + H+ + Menaquinone 8 in the cytosol. S-adenosylmethione:2-demethylmenaquinone methyltransferase, encoded by PA1772.
- L-Aspartate + H+ -> beta-Alanine + CO2 in the cytosol. aspartate 1-decarboxylase (EC 4.1.1.11, 4.1.1.15), encoded by panD [PA4731].
- beta-Alanine + ATP + (R)-Pantoate -> AMP + H+ + (R)-Pantothenate + Diphosphate in the cytosol. pantothenate synthase (EC 6.3.2.1), encoded by panC [PA4730].
- ATP + (R)-Pantothenate -> D-4'-Phosphopantothenate + ADP + H+ in the cytosol. pantothenate kinase (EC 2.7.1.33), encoded by PA0724.
- D-4'-Phosphopantothenate + CTP + L-Cysteine -> N-((R)-4-Phosphopantothenoyl)-L-cysteine + CMP + H+ + Diphosphate in the cytosol. phosphopantothenate-cysteine ligase (EC 6.3.2.5), encoded by coaC [PA5320].
- N-((R)-4-Phosphopantothenoyl)-L-cysteine + H+ -> CO2 + Pantetheine 4'-phosphate in the cytosol. phosphopantothenoylcysteine decarboxylase (EC 4.1.1.36), encoded by coaC [PA5320].
- ATP + H+ + Pantetheine 4'-phosphate -> Dephospho-CoA + Diphosphate in the cytosol. pantetheine-phosphate adenylyltransferase (EC 2.7.7.3), encoded by coaD [PA0363].
- ATP + Dephospho-CoA -> ADP + Coenzyme A + H+ in the cytosol. dephospho-CoA kinase (EC 2.7.1.24), encoded by coaE [PA4529].
- L-Aspartate + O2 -> Hydrogen peroxide + H+ + Iminoaspartate in the cytosol. L-aspartate oxidase (EC 1.4.3.16), encoded by nadB [PA0761].
- Dihydroxyacetone phosphate + Iminoaspartate -> 2 H2O + Phosphate + Quinolinate in the cytosol. quinolinate synthase (EC 2.5.1.72), encoded by nadA [PA1004].
- 2 H+ + 5-Phospho-alpha-D-ribose 1-diphosphate + Quinolinate -> CO2 + Nicotinate D-ribonucleotide + Diphosphate in the cytosol. nicotinate-nucleotide diphosphorylase (carboxylating) (EC 2.4.2.19), encoded by nadC [PA4524].
- 5,6-Dimethylbenzimidazole + Nicotinate D-ribonucleotide -> N1-(5-Phospho-alpha-D-ribosyl)-5,6-dimethylbenzimidazole + H+ + Nicotinate in the cytosol. nicotinate-nucleotide-dimethylbenzimidazole phosphoribosyltransferase (EC 2.4.2.21), encoded by cobU [PA1279].
- ATP + Cobinamide + H2O <-> Adenosyl cobinamide + Phosphate + Diphosphate in the cytosol. Cobinamide adenyltransferase (EC 2.5.1.17), encoded by cobO [PA1272].
- Chorismate -> 4-Hydroxybenzoate + Pyruvate in the cytosol. chorismate pyruvate lyase (EC 4.1.3.40), encoded by PA5357.
- 4-Hydroxybenzoate + all-trans-Octaprenyl diphosphate -> 3-Octaprenyl-4-hydroxybenzoate + Diphosphate in the cytosol. 4-hydroxybenzoate octaprenyltransferase (EC 2.5.1.39), encoded by ubiA [PA5358].
- 3-Octaprenyl-4-hydroxybenzoate + H+ -> 2-Octaprenylphenol + CO2 in the cytosol. 3-octaprenyl-4-hydroxybenzoate carboxy-lyase (EC 4.1.1.98), encoded by PA0254 or PA5237.
- 2-Octaprenylphenol + 0.5 O2 -> 2-Octaprenyl-6-hydroxyphenol in the cytosol. 2-Octaprenylphenol hydroxylase, encoded by PA5236 or ubiB [PA5065].
- 2-Octaprenyl-6-hydroxyphenol + S-Adenosyl-L-methionine -> 2-Octaprenyl-6-methoxyphenol + S-Adenosyl-L-homocysteine + H+ in the cytosol. R04988 (EC 2.1.1.222), encoded by ubiG [PA3171].
- 2-Octaprenyl-6-methoxyphenol + 0.5 O2 -> 2-Octaprenyl-6-methoxy-1,4-benzoquinol in the cytosol. 2-octaprenyl-6-methoxyphenol hydroxylase, encoded by ubiH [PA5223].
- 2-Octaprenyl-6-methoxy-1,4-benzoquinol + S-Adenosyl-L-methionine -> 2-Octaprenyl-3-methyl-6-methoxy- 1,4-benzoquinol + S-Adenosyl-L-homocysteine + H+ in the cytosol. 2-Octaprenyl-6-methoxy-benzoquinol methylase (EC 2.1.1.201), encoded by ubiE [PA5063].
- 2-Octaprenyl-3-methyl-6-methoxy- 1,4-benzoquinol + 0.5 O2 -> 2-Octaprenyl-3-methyl-5-hydroxy-6-methoxy-1,4-benzoquinol in the cytosol. 2-Octaprenyl-3-methyl-6-methoxy-1,4-benzoquinol hydroxylase, encoded by PA5221.
- 2-Octaprenyl-3-methyl-5-hydroxy-6-methoxy-1,4-benzoquinol + S-Adenosyl-L-methionine -> S-Adenosyl-L-homocysteine + H+ + Ubiquinol-8 in the cytosol. 3-Dimethylubiquinonol 3-methyltransferase (EC 2.1.1.64), encoded by ubiG [PA3171].
- 2,3-Dihydroxybenzoate + ATP + H+ <-> (2,3-Dihydroxybenzoyl)adenylate + Diphosphate in the cytosol. 2,3-dihydroxybenzoate adenylate synthase (EC 2.7.7.58), no gene assigned.
- 3 (2,3-Dihydroxybenzoyl)adenylate + 3 L-seryl-AMP -> 6 AMP + Enterochelin + 9 H+ in the cytosol. enterochelin synthase, encoded by pcpS [PA1165].
- 2,5-Diamino-6-hydroxy-4-(5'-phosphoribosylamino)-pyrimidine + H2O + H+ -> 5-Amino-6-(5'-phosphoribosylamino)uracil + Ammonium in the cytosol. diaminohydroxyphosphoribosylaminopyrimidine deaminase (EC 3.5.4.26), encoded by ribD [PA4056].
- 5-Amino-6-(5'-phosphoribosylamino)uracil + H+ + Nicotinamide adenine dinucleotide phosphate - reduced -> 5-Amino-6-(5'-phosphoribitylamino)uracil + Nicotinamide adenine dinucleotide phosphate in the cytosol. 5-amino-6-(5-phosphoribosylamino)uracil reductase (EC 1.1.1.193), encoded by ribD [PA4056].
- 5-Amino-6-(5'-phosphoribitylamino)uracil + H2O -> 4-(1-D-Ribitylamino)-5-aminouracil + Phosphate in the cytosol. pyrimidine phosphatase (EC 3.1.3.-, 3.1.3.104), encoded by aceK [PA1376].
- Dimethylallyl diphosphate + Isopentenyl diphosphate -> Geranyl diphosphate + Diphosphate in the cytosol. dimethylallyltranstransferase (EC 2.5.1.1), encoded by ispA [PA4043].
- Geranyl diphosphate + Isopentenyl diphosphate -> Farnesyl diphosphate + Diphosphate in the cytosol. geranyltranstransferase (EC 2.5.1.10), encoded by ispA [PA4043].
- Farnesyl diphosphate + H2O + Protoheme -> H+ + Heme O + Diphosphate in the cytosol. Heme O synthase (EC 2.5.1.-), encoded by cyoE [PA1321].
- Farnesyl diphosphate + 5 Isopentenyl diphosphate -> all-trans-Octaprenyl diphosphate + 5 Diphosphate in the cytosol. Octaprenyl pyrophosphate synthase (EC 2.5.1.90), encoded by ispB [PA4569].
- D-Erythrose 4-phosphate + H2O + Nicotinamide adenine dinucleotide <-> 4-Phospho-D-erythronate + 2 H+ + Nicotinamide adenine dinucleotide - reduced in the cytosol. Erythrose 4-phosphate dehydrogenase (EC 1.2.1.72), encoded by epd [PA0551].
- 4-Phospho-D-erythronate + Nicotinamide adenine dinucleotide <-> H+ + Nicotinamide adenine dinucleotide - reduced + 2-Oxo-3-hydroxy-4-phosphobutanoate in the cytosol. Erythronate 4-phosphate (4per) dehydrogenase (EC 1.1.1.290), encoded by pdxB [PA1375].
- ATP + flavin mononucleotide + H+ -> FAD + Diphosphate in the cytosol. FMN adenylyltransferase (EC 2.7.7.2), encoded by ribF [PA4561].
- ATP + gamma-L-Glutamyl-L-cysteine + Glycine -> ADP + Reduced glutathione + H+ + Phosphate in the cytosol. glutathione synthase (EC 6.3.2.3), encoded by gshB [PA0407].
- GTP + H2O -> 2-Amino-4-hydroxy-6-(erythro-1,2,3-trihydroxypropyl)dihydropteridine triphosphate + Formate + H+ in the cytosol. GTP cyclohydrolase I (EC 3.5.4.16), encoded by folE1 [PA3438] or folE2 [PA1674].
- ATP + GTP -> AMP + Guanosine 3'-diphosphate 5'-triphosphate + H+ in the cytosol. GTP diphosphokinase (EC 2.7.6.5), encoded by relA [PA0934].
- 4-Amino-5-hydroxymethyl-2-methylpyrimidine + ATP -> 4-Amino-2-methyl-5-phosphomethylpyrimidine + ADP + H+ in the cytosol. hydroxymethylpyrimidine kinase (ATP) (EC 2.7.1.49), encoded by thiD [PA3975].
- 4-Amino-2-methyl-5-phosphomethylpyrimidine + ATP -> 2-Methyl-4-amino-5-hydroxymethylpyrimidine diphosphate + ADP in the cytosol. phosphomethylpyrimidine kinase (EC 2.7.4.7), encoded by thiD [PA3975].
- 2-Methyl-4-amino-5-hydroxymethylpyrimidine diphosphate + 4-Methyl-5-(2-phosphoethyl)-thiazole + H+ -> Diphosphate + Thiamin monophosphate in the cytosol. thiamine-phosphate diphosphorylase (EC 2.5.1.3), encoded by PA4400 or thiE [PA3976].
- H2O + Isochorismate -> 2,3-Dihydro-2,3-dihydroxybenzoate + Pyruvate in the cytosol. isochorismatase (EC 3.3.2.1), encoded by phzD2 [PA1902] or phzD1 [PA4213].
- 2-C-methyl-D-erythritol 4-phosphate + CTP + H+ -> 4-(cytidine 5'-diphospho)-2-C-methyl-D-erythritol + Diphosphate in the cytosol. 2-C-methyl-D-erythritol 4-phosphate cytidylyltransferase (EC 2.7.7.60), encoded by ygbP [PA3633].
- 4-(cytidine 5'-diphospho)-2-C-methyl-D-erythritol + ATP -> 2-phospho-4-(cytidine 5'-diphospho)-2-C-methyl-D-erythritol + ADP + H+ in the cytosol. 4-(cytidine 5'-diphospho)-2-C-methyl-D-erythritol kinase (EC 2.7.1.148), encoded by ipk [PA4669].
- 2-phospho-4-(cytidine 5'-diphospho)-2-C-methyl-D-erythritol -> 2-C-methyl-D-erythritol 2,4-cyclodiphosphate + CMP in the cytosol. 2-C-methyl-D-erythritol 2,4-cyclodiphosphate synthase (EC 4.6.1.12), encoded by ygbB [PA3627].
- 3-Methyl-2-oxobutanoate + H2O + 5,10-Methylenetetrahydrofolate -> 2-Dehydropantoate + 5,6,7,8-Tetrahydrofolate in the cytosol. 3-methyl-2-oxobutanoate hydroxymethyltransferase (EC 2.1.2.11), encoded by panB [PA4729].
- 2-Dehydropantoate + H+ + Nicotinamide adenine dinucleotide phosphate - reduced -> Nicotinamide adenine dinucleotide phosphate + (R)-Pantoate in the cytosol. 2-dehydropantoate 2-reductase (EC 1.1.1.169), encoded by panE [PA4397].
- ATP + Deamino-NAD+ + Ammonium -> AMP + H+ + Nicotinamide adenine dinucleotide + Diphosphate in the cytosol. NAD synthase (nh4) (EC 6.3.1.5, 6.3.5.1), encoded by nadE [PA4920].
- ATP + H+ + NMN -> Nicotinamide adenine dinucleotide + Diphosphate in the cytosol. nicotinamide-nucleotide adenylyltransferase (EC 2.7.7.1, 2.7.7.18), encoded by nadD [PA4006].
- 2 5-Amino-4-oxopentanoate -> 2 H2O + H+ + Porphobilinogen in the cytosol. porphobilinogen synthase (EC 4.2.1.24), encoded by hemB [PA5243].
- H2O + 4 Porphobilinogen -> Hydroxymethylbilane + 4 Ammonium in the cytosol. hydroxymethylbilane synthase (EC 2.5.1.61, 4.3.1.8), encoded by hemC [PA5260].
- Hydroxymethylbilane -> H2O + Uroporphyrinogen III in the cytosol. uroporphyrinogen-III synthase (EC 4.2.1.75), encoded by hemD [PA5259].
- 2 S-Adenosyl-L-methionine + Uroporphyrinogen III -> 2 S-Adenosyl-L-homocysteine + H+ + dihydrosirohydrochlorin in the cytosol. uroporphyrinogen methyltransferase (EC 2.1.1.107), encoded by PA0510 or cobA [PA1778] or PA5258 or cysG [PA2611].
- Nicotinamide adenine dinucleotide + dihydrosirohydrochlorin -> 2 H+ + Nicotinamide adenine dinucleotide - reduced + sirohydrochlorin in the cytosol. sirohydrochlorin dehydrogenase (NAD) (EC 1.3.1.76), encoded by cysG [PA2611].
- Fe2+ + sirohydrochlorin -> 2 H+ + Siroheme in the cytosol. sirohydrochlorin ferrochetalase (EC 4.99.1.4), encoded by cysG [PA2611].
- 4 H+ + Uroporphyrinogen III -> 4 CO2 + Coproporphyrinogen III in the cytosol. uroporphyrinogen decarboxylase (uroporphyrinogen III) (EC 4.1.1.37), encoded by hemE [PA5034].
- Coproporphyrinogen III + 2 H+ + O2 -> 2 CO2 + 2 H2O + Protoporphyrinogen IX in the cytosol. coproporphyrinogen oxidase (EC 1.3.3.3), encoded by hemF [PA0024].
- 1.5 O2 + Protoporphyrinogen IX -> 3 H2O + Protoporphyrin in the cytosol. protoporphyrinogen oxidase (EC 1.3.3.4), encoded by PA5257 or hemK [PA4664].
- Fe2+ + Protoporphyrin -> H+ + Protoheme in the cytosol. Heme B synthesis reaction (EC 4.99.1.1), encoded by hemH [PA4655].
- ATP + Pyridoxamine -> ADP + H+ + Pyridoxamine 5'-phosphate in the cytosol. pyridoxal kinase (Pyridoxamine) (EC 2.7.1.35), encoded by pdxY [PA5516].
- H2O + O2 + Pyridoxamine 5'-phosphate -> Hydrogen peroxide + Ammonium + Pyridoxal 5'-phosphate in the cytosol. pyridoxamine-phosphate oxidase (EC 1.4.3.5), encoded by pdxH [PA1049].
- L-Alanine + Pyridoxal 5'-phosphate -> Pyridoxamine 5'-phosphate + Pyruvate in the cytosol. alanine transaminase, encoded by glyA1 [PA5415] or glyA2 [PA2444] or glyA3 [PA4602].
- ATP + Pyridoxal -> ADP + 2 H+ + Pyridoxal 5'-phosphate in the cytosol. pyridoxal kinase (Pyridoxal) (EC 2.7.1.35), encoded by pdxY [PA5516].
- 2 6,7-Dimethyl-8-(1-D-ribityl)lumazine -> 4-(1-D-Ribitylamino)-5-aminouracil + Riboflavin in the cytosol. riboflavin synthase (EC 2.5.1.9), encoded by ribC [PA4055] and ribE [PA4053].
- ATP + Coenzyme A + o-Succinylbenzoate -> AMP + Diphosphate + O-Succinylbenzoyl-CoA in the cytosol. o-succinylbenzoate-CoA ligase (EC 6.2.1.26), encoded by PA1617 or PA3924 or PA1215 or PA3860 or PA2557 or PA4198 or fadD1 [PA3299] or fadD2 [PA3300].
- O-Succinylbenzoyl-CoA -> Coenzyme A + 1,4-Dihydroxy-2-naphthoate in the cytosol. naphthoate synthase (EC 4.1.3.36), encoded by liuC [PA2013].
- H2O + Pyridoxine 5'-phosphate -> Phosphate + Pyridoxine in the cytosol. Pyridoxine 5-phosphate phosphatase (EC 3.1.3.74), encoded by phoA [PA3296].
- ATP + Pyridoxine -> ADP + H+ + Pyridoxine 5'-phosphate in the cytosol. pyridoxal kinase (Pyridoxine) (EC 2.7.1.35), encoded by pdxY [PA5516].

Genes: thrC, pcpS, pabC, pabB, glyA1, glyA2, glyA3, PA1772, ribD, panD, nadB, cobO, ipk, PA5357, hemF, folC, ispA, ubiG, coaE, panE, dxs, epd, hemH, ribF, hemA, PA4724, gltX, gshB, folE1, folE2, relA, ubiA, cyoE, hemC, thiD, phzD2, phzD1, ygbB, ygbP, panB, nadE, nadD, cobU, nadC, liuC, ispB, serC, ubiE, PA5221, ubiH, PA0254, PA5237, PA5236, ubiB, panC, phoA, pdxB, aceK, PA0724, hemB, coaC, PA5257, hemK, coaD, pdxH, pdxY, nadA, ribC, ribE, cysG, PA1617, PA3924, PA1215, PA3860, PA2557, PA4198, fadD1, fadD2, PA4400, thiE, PA0510, cobA, PA5258, hemD, hemE